# Phosphatidylcholine Biosynthesis PC(18:2(9Z,12Z)/18:2(9Z,12Z)) (SMP0014455, PW015326)

Organism: Homo sapiens
Category: Metabolite Pathway / Metabolic

## Summary
Phosphatidylcholines (PC) are a class of phospholipids that incorporate a phosphocholine headgroup into a diacylglycerol backbone. They are the most abundant phospholipid in eukaryotic cell membranes and has both structural and signalling roles. In eukaryotes, there exist two phosphatidylcholine biosynthesis pathways: the Kennedy pathway and the methylation pathway. The Kennedy pathway begins with the direct phosphorylation of free choline into phosphocholine followed by conversion into CDP-choline and subsequently phosphatidylcholine. It is the major synthesis route in animals. The methylation pathway involves the 3 successive methylations of phosphatidylethanolamine to form phosphatidylcholine. The first reaction of the Kennedy pathway involves the cytosol-localized enzyme choline/ethanolamine kinase catalyzing the conversion of choline into phosphocholine. Second, choline-phosphate cytidylyltransferase, localized to the endoplasmic reticulum membrane, catalyzes the conversion of phosphocholine to CDP-choline. Last, choline/ethanolaminephosphotransferase catalyzes phosphatidylcholine biosynthesis from CDP-choline. It requires either magnesium or manganese ions as cofactors. A parallel Kennedy pathway forms phosphatidylethanolamine from ethanolamine - the only difference being a different enzyme, ethanolamine-phosphate cytidylyltransferase, catalyzing the second step. Phosphatidylethanolamine is also synthesized from phosphatidylserine in the mitochondrial membrane by phosphatidylserine decarboxylase. Phosphatidylethanolamine funnels into the methylation pathway in which phosphatidylethanolamine N-methyltransferase (PEMT) then catalyzes three sequential N-methylation steps to convert phosphatidylethanolamine to phosphatidylcholine. PEMT uses S-adenosyl-L-methionine as a methyl donor.

## Reactions
1. Ethanolamine + Adenosine triphosphate => Adenosine diphosphate + Hydrogen Ion + O-Phosphoethanolamine; catalyst: Choline kinase alpha (CHKA); EC 2.7.1.82
2. Cytidine triphosphate + O-Phosphoethanolamine => CDP-Ethanolamine + Pyrophosphate; catalyst: Ethanolamine-phosphate cytidylyltransferase (PCYT2); EC 2.7.7.14
3. DG(18:2(9Z,12Z)/18:2(9Z,12Z)/0:0) + CDP-Ethanolamine => Cytidine monophosphate + PE(18:2(9Z,12Z)/18:2(9Z,12Z)); catalyst: Choline/ethanolaminephosphotransferase 1 (CEPT1)
4. PE(18:2(9Z,12Z)/18:2(9Z,12Z)) + S-Adenosylmethionine => PE-NMe(18:2(9Z,12Z)/18:2(9Z,12Z)) + S-Adenosylhomocysteine; catalyst: Phosphatidylethanolamine N-methyltransferase (PEMT)
5. PE-NMe(18:2(9Z,12Z)/18:2(9Z,12Z)) + S-Adenosylmethionine => S-Adenosylhomocysteine + PE-NMe2(18:2(9Z,12Z)/18:2(9Z,12Z)); catalyst: Phosphatidylethanolamine N-methyltransferase (PEMT); EC 2.1.1.71
6. PE-NMe2(18:2(9Z,12Z)/18:2(9Z,12Z)) + S-Adenosylmethionine => S-Adenosylhomocysteine + PC(18:2(9Z,12Z)/18:2(9Z,12Z)); catalyst: Phosphatidylethanolamine N-methyltransferase (PEMT); EC 2.1.1.71
7. Choline + Adenosine triphosphate => Adenosine diphosphate + Phosphorylcholine; catalyst: Choline kinase alpha (CHKA)
8. Cytidine triphosphate + Phosphorylcholine => CDP-Choline + Pyrophosphate; catalyst: Choline-phosphate cytidylyltransferase A (PCYT1A); EC 2.7.7.15
9. DG(18:2(9Z,12Z)/18:2(9Z,12Z)/0:0) + CDP-Choline => Cytidine monophosphate + PC(18:2(9Z,12Z)/18:2(9Z,12Z)) + Hydrogen Ion; catalyst: Choline/ethanolaminephosphotransferase 1 (CEPT1)
10. PS(18:2(9Z,12Z)/18:2(9Z,12Z)) => Carbon dioxide + PE(18:2(9Z,12Z)/18:2(9Z,12Z)); catalyst: Phosphatidylserine decarboxylase proenzyme (PISD)

## Proteins
Phosphatidylethanolamine N-methyltransferase (PEMT, Q9UBM1); Phosphatidylserine decarboxylase proenzyme (PISD, Q9UG56); Ethanolamine-phosphate cytidylyltransferase (PCYT2, Q99447); Choline/ethanolaminephosphotransferase 1 (CEPT1, Q9Y6K0); Choline kinase alpha (CHKA, P35790); Choline-phosphate cytidylyltransferase A (PCYT1A, P49585)

## Metabolites
Adenosine diphosphate; Adenosine triphosphate; CDP-Choline; CDP-Ethanolamine; Carbon dioxide; Choline; Cytidine monophosphate; Cytidine triphosphate; DG(18:2(9Z,12Z)/18:2(9Z,12Z)/0:0); Ethanolamine; Hydrogen Ion; O-Phosphoethanolamine; PC(18:2(9Z,12Z)/18:2(9Z,12Z)); PE(18:2(9Z,12Z)/18:2(9Z,12Z)); PE-NMe(18:2(9Z,12Z)/18:2(9Z,12Z)); PE-NMe2(18:2(9Z,12Z)/18:2(9Z,12Z)); PS(18:2(9Z,12Z)/18:2(9Z,12Z)); Phosphorylcholine; Pyrophosphate; S-Adenosylhomocysteine; S-Adenosylmethionine

## References
PMID 19915674, PMID 22791820, PMID 10893425, PMID 24387990, PMID 24387991, PMID 7918629, PMID 9083101, PMID 14702039